Pyruvate metabolism in Acinetobacter pittii TG6411
Subsystem of AGORA2 Acinetobacter pittii TG6411, a genome-scale metabolic model of Acinetobacter pittii TG6411, version 2.01. It holds 23 reactions and 49 genes.

reaction | equation | compartment | EC | gene rule | PMID
AACGLYDH: aldehyde dehydrogenase (aminoacetaldehyde, nad[c]) | Aminoacetaldehyde + H2O + NAD+ <=> Glycine + 2 H+ + NADH | cytosol | 1.2.1.3 | B801_RS0105870 or B801_RS0107725 or B801_RS0100260 or B801_RS0106855 or WP_017399291.1 or WP_017399051.1 or WP_004791594.1 or WP_017398807.1 or B801_RS0108680 or B801_RS0117775 | -
ACKr: acetate kinase | Acetate + ATP <=> Acetyl phosphate + ADP | cytosol | 2.7.2.1 | WP_005066132.1 or B801_RS0103655 | -
PTAr: phosphotransacetylase | Acetyl-CoA + phosphate <=> Acetyl phosphate + CoA | cytosol | 2.3.1.8 | WP_005302202.1 or B801_RS0103650 | -
ACTNR: (R)-Acetoin racemase | (R)-Acetoin <=> (S)-Acetoin | cytosol | - | B801_RS0114450 or WP_017387482.1 | -
AKGS: 2-Oxogluterate synthase | CO2 + NADH + Succinyl-CoA => 2-Oxoglutarate + CoA + NAD+ | cytosol | 1.2.4.2, 1.8.1.4, 2.3.1.61 | B801_RS0115540 or B801_RS0115530 or B801_RS0115535 | -
ALCD19: alcohol dehydrogenase (glycerol) | D-Glyceraldehyde + H+ + NADH <=> Glycerol + NAD+ | cytosol | 1.1.1.1 | WP_017398424.1 or WP_000931664.1 or WP_002116403.1 or B801_RS0115635 or B801_RS0100245 or WP_017398912.1 or WP_017399451.1 or B801_RS0109165 or WP_017398832.1 or WP_001038512.1 or B801_RS0104745 | -
LCADi_D: Lactaldehyde Dehydrogenase | H2O + (R)-lactaldehyde + NAD+ => 2 H+ + D-lactate + NADH | cytosol | 1.2.1.23 | WP_017400402.1 or WP_017398892.1 | -
D_LACD: D-Lactate dehydrogenase irreversible | 2 Ferricytochrome c + D-lactate => 2 Ferrocytochrome C + 2 H+ + Pyruvate | cytosol | 1.1.2.4, 1.1.2.5 | B801_RS0117080 or WP_017400317.1 | -
2HEDCCL: 2-Hydroxyethylenedicarboxylate carboxy-lyase (pyruvate-forming) | CO2 + Pyruvate <=> enol-Oxaloacetate + H+ | cytosol | - | WP_017398560.1 | -
ACHBS: 2-aceto-2-hydroxybutanoate synthase | 2-Oxobutanoate + H+ + Pyruvate => (S)-2-Aceto-2-hydroxybutanoate + CO2 | cytosol | 2.2.1.6 | WP_017398824.1 | -
LDH_D: D-Lactate Dehydrogenase | D-lactate + NAD+ <=> H+ + NADH + Pyruvate | cytosol | 1.1.1.28 | (WP_017400317.1 or B801_RS0117080) or (WP_017400317.1 or B801_RS0117080) | -
MTHGXLDH: pyruvaldehyde NAD oxidoreductase | H2O + methylglyoxal + NAD+ <=> 2 H+ + NADH + Pyruvate | cytosol | - | WP_017398892.1 or WP_017400402.1 | -
PYRDC: pyruvate decarboxylase | H+ + Pyruvate => Acetaldehyde + CO2 | cytosol | 4.1.1.1 | (WP_017399292.1 or B801_RS0107735) or (WP_017399292.1 or B801_RS0107735) | -
ACALD: acetaldehyde dehydrogenase (acetylating) | Acetaldehyde + CoA + NAD+ <=> Acetyl-CoA + H+ + NADH | cytosol | 1.2.1.10 | - | -
ACCOACL: Acetyl-CoA:carbon-dioxide ligase (ADP-forming) | Acetyl-CoA + Carboxybiotin-carboxyl-carrier protein => Holocarboxylase (biotin covalent bound to Lys residue of apoC) + Malonyl-CoA | cytosol | 6.4.1.2 | B801_RS0113515 and B801_RS0116465 | -
LDH_D2: D-lactate dehydrogenase | D-lactate + Ubiquinone-8 => Pyruvate + Ubiquinol-8 | cytosol | 1.1.2.4 | B801_RS0117080 or WP_017400317.1 | -
L_LACD: L-Lactate dehydrogenase, irreversible | 2 Ferricytochrome c + L-lactate => 2 Ferrocytochrome C + 2 H+ + Pyruvate | cytosol | - | B801_RS0117075 | -
L_LACD2: L-Lactate dehydrogenase (ubiquinone) | L-lactate + Ubiquinone-8 => Pyruvate + Ubiquinol-8 | cytosol | 1.1.2.3 | B801_RS0117075 | -
L_LACD3: L-Lactate dehydrogenase (menaquinone) | L-lactate + Menaquinone 8 => Menaquinol 8 + Pyruvate | cytosol | 1.1.2.3 | B801_RS0117075 | -
ME2: Malic Enzyme (NADP) | L-malate + NADP+ => CO2 + NADPH + Pyruvate | cytosol | 1.1.1.40 | B801_RS0101740 | -
PPC: phosphoenolpyruvate carboxylase | CO2 + H2O + Phosphoenolpyruvate => H+ + Oxaloacetate + phosphate | cytosol | 4.1.1.31 | WP_017399459.1 or B801_RS0109235 | -
GLYOX: Hydroxyacylglutathione Hydrolase | H2O + (R)-S-lactoylglutathionate(1-) => Reduced glutathione + H+ + D-lactate | cytosol | 3.1.2.6 | WP_017398535.1 or B801_RS0100995 | -
LGTHL: Lactoylglutathione Lyase | Reduced glutathione + methylglyoxal => (R)-S-lactoylglutathionate(1-) | cytosol | 4.4.1.5 | B801_RS0107850 or WP_001091952.1 or WP_005067992.1 | -

Genes: WP_017398560.1, B801_RS0105870, B801_RS0107725, B801_RS0100260, B801_RS0106855, WP_017399291.1, WP_017399051.1, WP_004791594.1, WP_017398807.1, B801_RS0108680, B801_RS0117775, B801_RS0113515, B801_RS0116465, WP_017398824.1, WP_005066132.1, B801_RS0103655, B801_RS0114450, WP_017387482.1, B801_RS0115540, B801_RS0115530, B801_RS0115535, WP_017398424.1, WP_000931664.1, WP_002116403.1, B801_RS0115635, B801_RS0100245, WP_017398912.1, WP_017399451.1, B801_RS0109165, WP_017398832.1, WP_001038512.1, B801_RS0104745, B801_RS0117080, WP_017400317.1, WP_017398535.1, B801_RS0100995, WP_017400402.1, WP_017398892.1, B801_RS0107850, WP_001091952.1, WP_005067992.1, B801_RS0117075, B801_RS0101740, WP_017399459.1, B801_RS0109235, WP_005302202.1, B801_RS0103650, WP_017399292.1, B801_RS0107735